Lactobacillus reuteri strain KLR1002 (Tjmoutinho/Lactobacillus): Streptomycin biosynthesis
Organism: Limosilactobacillus reuteri
7 reactions and 11 genes.
The model file names no subsystems; reactions are grouped by the subsystem or pathway that their identifiers have in BiGG, VMH, KEGG or MetaCyc, so a group may be only a fragment of its pathway.

1. dTTP:alpha-D-glucose-1-phosphate thymidylyltransferase, EC 2.7.7.24
   Glucose-1-phosphate + TTP ⇌ PPi + dTDPglucose  (cytosol)
   Genes: 1598_._294_._peg_._364 or 1598_._294_._peg_._365

2. dTDPglucose 4,6-hydro-lyase, EC 4.2.1.46
   dTDPglucose → H2O + dTDP-4-oxo-6-deoxy-D-glucose  (cytosol)
   Genes: 1598_._294_._peg_._1165 or 1598_._294_._peg_._367 or 1598_._294_._peg_._511

3. dTDP-4-dehydro-6-deoxy-D-glucose 3,5-epimerase, EC 5.1.3.13
   dTDP-4-oxo-6-deoxy-D-glucose ⇌ dTDP-4-oxo-L-rhamnose  (cytosol)
   Genes: 1598_._294_._peg_._366

4. dTDP-6-deoxy-L-mannose:NADP+ 4-oxidoreductase, EC 1.1.1.133
   NADP + dTDP-rhamnose ⇌ NADPH + H+ + dTDP-4-oxo-L-rhamnose  (cytosol)
   Genes: 1598_._294_._peg_._368 or 1598_._294_._peg_._368

5. 1D-myo-Inositol 3-phosphate phosphohydrolase, EC 3.1.3.25
   H2O + Inositol 3-phosphate → Phosphate + L-Inositol  (cytosol)
   Genes: 1598_._294_._peg_._1010

6. ATP:streptomycin 6-phosphotransferase, EC 2.7.1.72
   ATP + Streptomycin ⇌ ADP + Streptomycin 6-phosphate  (cytosol)
   Genes: 1598_._294_._peg_._1180 or 1598_._294_._peg_._2709

7. ATP:D-glucose 6-phosphotransferase, EC 2.7.1.1, 2.7.1.2
   ATP + D-Glucose ⇌ ADP + H+ + D-glucose-6-phosphate  (cytosol)
   Genes: 1598_._294_._peg_._852

Genes: 1598_._294_._peg_._366, 1598_._294_._peg_._1165, 1598_._294_._peg_._367, 1598_._294_._peg_._511, 1598_._294_._peg_._364, 1598_._294_._peg_._365, 1598_._294_._peg_._1010, 1598_._294_._peg_._1180, 1598_._294_._peg_._2709, 1598_._294_._peg_._852, 1598_._294_._peg_._368